Degradation of aromatic compounds - Rhodococcus sp. RDE2
KEGG pathway rhrd01220
Organism: Rhodococcus sp. RDE2 (Prokaryotes > Bacteria > Actinomycetota > Rhodococcus)
Projected from a reference pathway through KEGG orthologs, so not all of it need apply to this organism.
Only part of this genome's gene assignments is listed here.
Class: Pathway map

Microorganisms are known to be capable of degrading diverse chemical substances including man-made chemicals in the environment that are mostly aromatic compounds. This diagram illustrates combination patterns of reaction modules for biodegradation of aromatic compounds, consisting of three main types of ring dihydroxylation modules, followed by meta- or ortho-cleavage modules, together with an optional preprocessing module for converting methyl group to carboxyl group on the aromatic ring.

## Benzoate degradation, benzoate => catechol / methylbenzoate => methylcatechol (module M00551, complete in this genome)
1) Benzoate => (1R,6S)-1,6-Dihydroxycyclohexa-2,4-diene-1-carboxylate. Benzoate + NADH + H+ + Oxygen <=> (1R,6S)-1,6-Dihydroxycyclohexa-2,4-diene-1-carboxylate + NAD+ (R05621, EC 1.14.12.10). Catalysed by benzoate/toluate 1,2-dioxygenase subunit alpha: RDE2_47690; benzoate/toluate 1,2-dioxygenase subunit beta: RDE2_47700; benzoate/toluate 1,2-dioxygenase reductase component: RDE2_47710.
2) (1R,6S)-1,6-Dihydroxycyclohexa-2,4-diene-1-carboxylate => Catechol. (1R,6S)-1,6-Dihydroxycyclohexa-2,4-diene-1-carboxylate + NAD+ <=> Catechol + NADH + CO2 + H+ (R00813, EC 1.3.1.25). Catalysed by dihydroxycyclohexadiene carboxylate dehydrogenase: benD (RDE2_47720).
3) New starting compound: Toluate => cis-1,2-Dihydroxy-4-methylcyclohexa-3,5-diene-1-carboxylate. Toluate + Oxygen + NADH + H+ <=> cis-1,2-Dihydroxy-4-methylcyclohexa-3,5-diene-1-carboxylate + NAD+ (R05290, EC 1.14.12.-). Catalysed by benzoate/toluate 1,2-dioxygenase subunit alpha: RDE2_47690; benzoate/toluate 1,2-dioxygenase subunit beta: RDE2_47700; benzoate/toluate 1,2-dioxygenase reductase component: RDE2_47710.
4) cis-1,2-Dihydroxy-4-methylcyclohexa-3,5-diene-1-carboxylate => 4-Methylcatechol. cis-1,2-Dihydroxy-4-methylcyclohexa-3,5-diene-1-carboxylate + NAD+ <=> 4-Methylcatechol + CO2 + NADH + H+ (R05292, EC 1.3.1.67). Catalysed by dihydroxycyclohexadiene carboxylate dehydrogenase: benD.
5) New starting compound: o-Toluate => 1,2-Dihydroxy-6-methylcyclohexa-3,5-dienecarboxylate. o-Toluate + Oxygen + NADH + H+ <=> 1,2-Dihydroxy-6-methylcyclohexa-3,5-dienecarboxylate + NAD+ (R05428, EC 1.14.12.-). Catalysed by benzoate/toluate 1,2-dioxygenase subunit alpha: RDE2_47690; benzoate/toluate 1,2-dioxygenase subunit beta: RDE2_47700; benzoate/toluate 1,2-dioxygenase reductase component: RDE2_47710.
6) 1,2-Dihydroxy-6-methylcyclohexa-3,5-dienecarboxylate => 2,3-Dihydroxytoluene. 1,2-Dihydroxy-6-methylcyclohexa-3,5-dienecarboxylate + NAD+ <=> 2,3-Dihydroxytoluene + NADH + CO2 + H+ (R05314, EC 1.3.1.68). Catalysed by dihydroxycyclohexadiene carboxylate dehydrogenase: benD.
7) New starting compound: m-Methylbenzoate => 1,6-Dihydroxy-5-methylcyclohexa-2,4-dienecarboxylate. m-Methylbenzoate + NADH + Oxygen + H+ <=> 1,6-Dihydroxy-5-methylcyclohexa-2,4-dienecarboxylate + NAD+ (R05665, EC 1.14.12.-). Catalysed by benzoate/toluate 1,2-dioxygenase subunit alpha: RDE2_47690; benzoate/toluate 1,2-dioxygenase subunit beta: RDE2_47700; benzoate/toluate 1,2-dioxygenase reductase component: RDE2_47710.
8) 1,6-Dihydroxy-5-methylcyclohexa-2,4-dienecarboxylate => 2,3-Dihydroxytoluene. 1,6-Dihydroxy-5-methylcyclohexa-2,4-dienecarboxylate + NAD+ <=> 2,3-Dihydroxytoluene + CO2 + NADH + H+ (R05309, EC 1.3.1.-). Catalysed by dihydroxycyclohexadiene carboxylate dehydrogenase: benD.

## Catechol ortho-cleavage, catechol => 3-oxoadipate (module M00568, complete in this genome)
1) Catechol => cis,cis-Muconate. Catechol + Oxygen <=> cis,cis-Muconate (R00817, EC 1.13.11.1). Catalysed by catechol 1,2-dioxygenase: RDE2_47600.
2) cis,cis-Muconate <=> (S)-5-Oxo-2,5-dihydrofuran-2-acetate (R06989, EC 5.5.1.1). Catalysed by muconate cycloisomerase: RDE2_47590.
3) (S)-5-Oxo-2,5-dihydrofuran-2-acetate <=> 2-Oxo-2,3-dihydrofuran-5-acetate (R06990, EC 5.3.3.4). Catalysed by muconolactone D-isomerase: catC (RDE2_47580).
4) 2-Oxo-2,3-dihydrofuran-5-acetate => 3-Oxoadipate. 2-Oxo-2,3-dihydrofuran-5-acetate + H2O <=> 3-Oxoadipate (R02991, EC 3.1.1.24). Catalysed by 3-oxoadipate enol-lactonase / 4-carboxymuconolactone decarboxylase: RDE2_47320.

## Further reactions
- 2-Hydroxymuconate semialdehyde => 2-Hydroxymuconate. 2-Hydroxymuconate semialdehyde + NAD+ + H2O <=> 2-Hydroxymuconate + NADH + H+ (R02762, EC 1.2.1.85). Catalysed by aminomuconate-semialdehyde/2-hydroxymuconate-6-semialdehyde dehydrogenase: RDE2_45190.
- gamma-Oxalocrotonate => 2-Hydroxy-2,4-pentadienoate. gamma-Oxalocrotonate <=> 2-Hydroxy-2,4-pentadienoate + CO2 (R02602, EC 4.1.1.77). Catalysed by 2-oxo-3-hexenedioate decarboxylase: RDE2_45270.
- 2-Hydroxy-5-methyl-cis,cis-muconic semialdehyde => 2-Hydroxy-5-methyl-cis,cis-muconate. 2-Hydroxy-5-methyl-cis,cis-muconic semialdehyde + NAD+ + H2O <=> 2-Hydroxy-5-methyl-cis,cis-muconate + NADH + H+ (R05353, EC 1.2.1.85). Catalysed by aminomuconate-semialdehyde/2-hydroxymuconate-6-semialdehyde dehydrogenase: RDE2_45190.
- 2-Oxo-5-methyl-cis-muconate => 2-Hydroxy-cis-hex-2,4-dienoate. 2-Oxo-5-methyl-cis-muconate <=> 2-Hydroxy-cis-hex-2,4-dienoate + CO2 (R05374, EC 4.1.1.77). Catalysed by 2-oxo-3-hexenedioate decarboxylase: RDE2_45270.
- trans-Cinnamate => cis-3-(3-Carboxyethenyl)-3,5-cyclohexadiene-1,2-diol. trans-Cinnamate + Oxygen + NADH + H+ <=> cis-3-(3-Carboxyethenyl)-3,5-cyclohexadiene-1,2-diol + NAD+ (R06783, EC 1.14.12.19). Catalysed by 3-phenylpropionate/trans-cinnamate dioxygenase ferredoxin component: RDE2_03040.
- trans-3-Hydroxycinnamate => trans-2,3-Dihydroxycinnamate. trans-3-Hydroxycinnamate + Oxygen + NADH + H+ <=> trans-2,3-Dihydroxycinnamate + H2O + NAD+ (R06787, EC 1.14.13.127). Catalysed by 3-(3-hydroxy-phenyl)propionate hydroxylase: RDE2_14420.
- trans-2,3-Dihydroxycinnamate => 2-Hydroxy-6-ketononatrienedioate. trans-2,3-Dihydroxycinnamate + Oxygen <=> 2-Hydroxy-6-ketononatrienedioate (R06788, EC 1.13.11.16). Catalysed by 2,3-dihydroxyphenylpropionate 1,2-dioxygenase: mhpB (RDE2_45660).
- p-Tolualdehyde => Toluate. p-Tolualdehyde + NADP+ + H2O <=> Toluate + NADPH + H+ (R05289, EC 1.2.1.28). Catalysed by benzaldehyde dehydrogenase (NAD): RDE2_12520.
- 2-Methylbenzaldehyde => o-Toluate. 2-Methylbenzaldehyde + NADP+ + H2O <=> o-Toluate + NADPH + H+ (R05663, EC 1.2.1.28). Catalysed by benzaldehyde dehydrogenase (NAD): RDE2_12520.
- 3-Methylbenzaldehyde => m-Methylbenzoate. 3-Methylbenzaldehyde + NADP+ + H2O <=> m-Methylbenzoate + NADPH + H+ (R05664, EC 1.2.1.28). Catalysed by benzaldehyde dehydrogenase (NAD): RDE2_12520.
- Benzaldehyde => Benzoate. Benzaldehyde + NAD+ + H2O <=> Benzoate + NADH + H+ (R01419, EC 1.2.1.28). Catalysed by benzaldehyde dehydrogenase (NAD): RDE2_12520.
- 2-Hydroxycyclohexane-1-carbonyl-CoA => 2-Oxocyclohexane-1-carbonyl-CoA. 2-Hydroxycyclohexane-1-carbonyl-CoA + NAD+ <=> 2-Oxocyclohexane-1-carbonyl-CoA + NADH + H+ (R05582, EC 1.1.1.-). Catalysed by 2-hydroxycyclohexanecarboxyl-CoA dehydrogenase: RDE2_47010.
- 4-Methylcatechol => 3-Methyl-cis,cis-hexadienedioate. 4-Methylcatechol + Oxygen <=> 3-Methyl-cis,cis-hexadienedioate (R05299, EC 1.13.11.1). Catalysed by catechol 1,2-dioxygenase: RDE2_47600.
- 3-Methyl-cis,cis-hexadienedioate <=> 3-Methylmuconolactone (R09229, EC 5.5.1.1). Catalysed by muconate cycloisomerase: RDE2_47590.
- Toluate => cis-1,2-Dihydroxy-4-methylcyclohexa-3,5-diene-1-carboxylate. Toluate + Oxygen + NADPH + H+ <=> cis-1,2-Dihydroxy-4-methylcyclohexa-3,5-diene-1-carboxylate + NADP+ (R05291, EC 1.14.12.-). Catalysed by benzoate/toluate 1,2-dioxygenase subunit alpha: RDE2_47690; benzoate/toluate 1,2-dioxygenase subunit beta: RDE2_47700; benzoate/toluate 1,2-dioxygenase reductase component: RDE2_47710.
- cis-1,2-Dihydroxy-4-methylcyclohexa-3,5-diene-1-carboxylate => 4-Methylcatechol. cis-1,2-Dihydroxy-4-methylcyclohexa-3,5-diene-1-carboxylate + NADP+ <=> 4-Methylcatechol + CO2 + NADPH + H+ (R05293, EC 1.3.1.67). Catalysed by dihydroxycyclohexadiene carboxylate dehydrogenase: benD.
- 3,4-Dihydroxybenzoate => 3-Carboxy-cis,cis-muconate. 3,4-Dihydroxybenzoate + Oxygen <=> 3-Carboxy-cis,cis-muconate (R01631, EC 1.13.11.3). Catalysed by protocatechuate 3,4-dioxygenase, alpha subunit: pcaG (RDE2_18940); protocatechuate 3,4-dioxygenase, beta subunit: RDE2_18950.
- 3-Carboxy-cis,cis-muconate => 2-Carboxy-2,5-dihydro-5-oxofuran-2-acetate. 2-Carboxy-2,5-dihydro-5-oxofuran-2-acetate <=> 3-Carboxy-cis,cis-muconate (R03307, EC 5.5.1.2). Catalysed by 3-carboxy-cis,cis-muconate cycloisomerase: RDE2_47310.
- 2-Carboxy-2,5-dihydro-5-oxofuran-2-acetate => 2-Oxo-2,3-dihydrofuran-5-acetate. 2-Carboxy-2,5-dihydro-5-oxofuran-2-acetate <=> 2-Oxo-2,3-dihydrofuran-5-acetate + CO2 (R03470, EC 4.1.1.44). Catalysed by 3-oxoadipate enol-lactonase / 4-carboxymuconolactone decarboxylase: RDE2_47320.
- 4-Hydroxybenzoate => 3,4-Dihydroxybenzoate. 4-Hydroxybenzoate + Oxygen + NADPH + H+ <=> 3,4-Dihydroxybenzoate + NADP+ + H2O (R01298, EC 1.14.13.2). Catalysed by p-hydroxybenzoate 3-monooxygenase: pobA (RDE2_49150).
- Benzoate => (1R,6S)-1,6-Dihydroxycyclohexa-2,4-diene-1-carboxylate. Benzoate + NADPH + H+ + Oxygen <=> (1R,6S)-1,6-Dihydroxycyclohexa-2,4-diene-1-carboxylate + NADP+ (R05622, EC 1.14.12.10). Catalysed by benzoate/toluate 1,2-dioxygenase subunit alpha: RDE2_47690; benzoate/toluate 1,2-dioxygenase subunit beta: RDE2_47700; benzoate/toluate 1,2-dioxygenase reductase component: RDE2_47710.
- 3-Hydroxybenzaldehyde => 3-Hydroxybenzoate. 3-Hydroxybenzaldehyde + NAD+ + H2O <=> 3-Hydroxybenzoate + NADH + H+ (R07667, EC 1.2.1.28). Catalysed by benzaldehyde dehydrogenase (NAD): RDE2_12520.
- 2-Chloromaleylacetate => 2-Maleylacetate. 2-Chloromaleylacetate + NADH <=> 2-Maleylacetate + NAD+ + Cl- (R05355, EC 1.3.1.32). Catalysed by maleylacetate reductase: macA (RDE2_11030).
- 3-(3-Hydroxyphenyl)propanoic acid => 3-(2,3-Dihydroxyphenyl)propanoate. 3-(3-Hydroxyphenyl)propanoic acid + Oxygen + NADH + H+ <=> 3-(2,3-Dihydroxyphenyl)propanoate + H2O + NAD+ (R06786, EC 1.14.13.127). Catalysed by 3-(3-hydroxy-phenyl)propionate hydroxylase: RDE2_14420.
- 3-(2,3-Dihydroxyphenyl)propanoate => 2-Hydroxy-6-oxonona-2,4-diene-1,9-dioate. 3-(2,3-Dihydroxyphenyl)propanoate + Oxygen <=> 2-Hydroxy-6-oxonona-2,4-diene-1,9-dioate (R04376, EC 1.13.11.16). Catalysed by 2,3-dihydroxyphenylpropionate 1,2-dioxygenase: mhpB.
- Phenylpropanoate => cis-3-(Carboxy-ethyl)-3,5-cyclo-hexadiene-1,2-diol. Phenylpropanoate + Oxygen + NADH + H+ <=> cis-3-(Carboxy-ethyl)-3,5-cyclo-hexadiene-1,2-diol + NAD+ (R06782, EC 1.14.12.19). Catalysed by 3-phenylpropionate/trans-cinnamate dioxygenase ferredoxin component: RDE2_03040.
- 2-Bromomaleylacetate => 2-Maleylacetate. 2-Bromomaleylacetate + NADH + H+ <=> 2-Maleylacetate + NAD+ + Bromide (R07781, EC 1.3.1.32). Catalysed by maleylacetate reductase: macA.
- 2-Fluorobenzoate => 6-Fluorocyclohexadiene-cis,cis-1,2-diol-1-carboxylate. 2-Fluorobenzoate + NADH + H+ + Oxygen <=> 6-Fluorocyclohexadiene-cis,cis-1,2-diol-1-carboxylate + NAD+ (R08101, EC 1.14.12.10). Catalysed by benzoate/toluate 1,2-dioxygenase subunit alpha: RDE2_47690; benzoate/toluate 1,2-dioxygenase subunit beta: RDE2_47700; benzoate/toluate 1,2-dioxygenase reductase component: RDE2_47710.
- 3-Fluorobenzoate => 5-Fluorocyclohexadiene-cis,cis-1,2-diol-1-carboxylate. 3-Fluorobenzoate + NADH + H+ + Oxygen <=> 5-Fluorocyclohexadiene-cis,cis-1,2-diol-1-carboxylate + NAD+ (R08109, EC 1.14.12.10). Catalysed by benzoate/toluate 1,2-dioxygenase subunit alpha: RDE2_47690; benzoate/toluate 1,2-dioxygenase subunit beta: RDE2_47700; benzoate/toluate 1,2-dioxygenase reductase component: RDE2_47710.
- 5-Fluorocyclohexadiene-cis,cis-1,2-diol-1-carboxylate => 4-Fluorocatechol. 5-Fluorocyclohexadiene-cis,cis-1,2-diol-1-carboxylate + NAD+ <=> 4-Fluorocatechol + NADH + CO2 + H+ (R08112, EC 1.3.1.25). Catalysed by dihydroxycyclohexadiene carboxylate dehydrogenase: benD.
- 4-Fluorobenzoate => 4-Fluorocyclohexadiene-cis,cis-1,2-diol-1-carboxylate. 4-Fluorobenzoate + NADH + H+ + Oxygen <=> 4-Fluorocyclohexadiene-cis,cis-1,2-diol-1-carboxylate + NAD+ (R08110, EC 1.14.12.10). Catalysed by benzoate/toluate 1,2-dioxygenase subunit alpha: RDE2_47690; benzoate/toluate 1,2-dioxygenase subunit beta: RDE2_47700; benzoate/toluate 1,2-dioxygenase reductase component: RDE2_47710.
- 4-Fluorocyclohexadiene-cis,cis-1,2-diol-1-carboxylate => 4-Fluorocatechol. 4-Fluorocyclohexadiene-cis,cis-1,2-diol-1-carboxylate + NAD+ <=> 4-Fluorocatechol + NADH + CO2 + H+ (R08113, EC 1.3.1.25). Catalysed by dihydroxycyclohexadiene carboxylate dehydrogenase: benD.

## Modules complete in this genome
- Benzoate degradation, benzoate => catechol / methylbenzoate => methylcatechol (M00551)
- Catechol ortho-cleavage, catechol => 3-oxoadipate (M00568)
